Glycerophospholipid metabolism in Streptococcus gordonii str. Challis substr. CH1 (part 1 of 2)
Subsystem of Streptococcus gordonii str. Challis substr. CH1 (cgj-tang/MAMBO_MCMC_run), a genome-scale metabolic model of Streptococcus gordonii str. Challis substr. CH1. It holds 182 reactions and 18 genes.
The model file names no subsystems; reactions are grouped by the subsystem or pathway that their identifiers have in BiGG, VMH, KEGG or MetaCyc, so a group may be only a fragment of its pathway.

1. 14-methyl-hexa-decanoyl-ACP[acyl-carrier-protein] transferase (AIHPDCOATA), EC 2.3.1.180
   14-methyl-hexa-decanoyl-ACP + Coenzyme A <-> acyl carrier protein + fa12coa,Anteiso-C17:0 CoA Anteisoheptadecanoyl-CoA  (cytosol)
   Genes: g.1638.peg.336 [g6]

2. 2-methylbutanoyl-CoA[acyl-carrier-protein] transferase (2MBCOATA), EC 2.3.1.180
   2-methylbutanoyl-CoA(4-) + acyl carrier protein <-> 2-methylbutanoyl-ACP,2-methylbutyryl-ACP + Coenzyme A  (cytosol)
   Genes: g.1638.peg.336 [g6]

3. 12-methyl-tetra-decanoyl-ACP[acyl-carrier-protein] transferase (AIPDCOATA), EC 2.3.1.180
   12-methyl-tetra-decanoyl-ACP + Coenzyme A <-> acyl carrier protein + fa4coa,Anteiso-C15:0 CoA Anteisopentadecanoyl-CoA  (cytosol)
   Genes: g.1638.peg.336 [g6]

4. 2-methylpropionyl-CoA[acyl-carrier-protein] transferase (IBCOATA), EC 2.3.1.180
   acyl carrier protein + isobutyryl-CoA(4-) <-> 2-methylpropionyl-ACP,isobutyryl-ACP + Coenzyme A  (cytosol)
   Genes: g.1638.peg.336 [g6]

5. 14-methyl-pentadecanoyl-ACP[acyl-carrier-protein] transferase (IHDCOATA), EC 2.3.1.180
   14-methyl-pentadecanoyl-ACP + Coenzyme A <-> acyl carrier protein + fa6coa,Iso-C16:0 CoA Isohexadecanoyl-CoA  (cytosol)
   Genes: g.1638.peg.336 [g6]

6. 15-methyl-hexa-decanoyl-ACP[acyl-carrier-protein] transferase (IHPDCOATA), EC 2.3.1.180
   15-methyl-hexa-decanoyl-ACP + Coenzyme A <-> acyl carrier protein + fa11coa, Iso-C17:0 CoA Isoheptadecanoyl-CoA  (cytosol)
   Genes: g.1638.peg.336 [g6]

7. 13-methyl-tetra-decanoyl-ACP[acyl-carrier-protein] transferase (IPDCOATA), EC 2.3.1.180
   13-methyl-tetra-decanoyl-ACP + Coenzyme A <-> acyl carrier protein + fa3coa,Iso-C15:0 CoA Isopentadecanoyl-CoA  (cytosol)
   Genes: g.1638.peg.336 [g6]

8. 12-methyl-tridecanoyl-ACP[acyl-carrier-protein] transferase (ITDCOATA), EC 2.3.1.180
   12-methyl-tridecanoyl-ACP + Coenzyme A <-> acyl carrier protein + fa1coa,Iso-C14:0 CoA Isotetradecanoyl-CoA  (cytosol)
   Genes: g.1638.peg.336 [g6]

9. 3-methylbutanoyl-CoA[acyl-carrier-protein] transferase (IVCOATA), EC 2.3.1.180
   acyl carrier protein + Isovaleryl-CoA <-> 3-methylbutanoyl-ACP,isovaleryl-ACP + Coenzyme A  (cytosol)
   Genes: g.1638.peg.336 [g6]

10. hexadecanoyl-ACP[acyl-carrier-protein] transferase (PMTCOATA), EC 2.3.1.180
   Coenzyme A + Palmitoyl-ACP (n-C16:0ACP) <-> acyl carrier protein + Palmitoyl-CoA (n-C16:0CoA)  (cytosol)
   Genes: g.1638.peg.336 [g6]

11. stearyl-ACP[acyl-carrier-protein] transferase (STCOATA), EC 2.3.1.180
   Coenzyme A + Octadecanoyl-ACP (n-C18:0ACP) <-> acyl carrier protein + Stearoyl-CoA (n-C18:0CoA)  (cytosol)
   Genes: g.1638.peg.336 [g6]

12. tetradecanoyl-ACP[acyl-carrier-protein] transferase (TDCOATA), EC 2.3.1.180
   Coenzyme A + Myristoyl-ACP (n-C14:0ACP) <-> acyl carrier protein + Tetradecanoyl-CoA (n-C14:0CoA)  (cytosol)
   Genes: g.1638.peg.336 [g6]

13. myristoyl-1-acylglycerol-3-phosphate O-acyltransferase (ACOAAGPAT140), EC 2.3.1.51
   1-tetradecanoyl-sn-glycerol 3-phosphate + Tetradecanoyl-CoA (n-C14:0CoA) -> Coenzyme A + 1,2-ditetradecanoyl-sn-glycerol 3-phosphate  (cytosol)
   Genes: g.1638.peg.250 [g40]

14. CDP-diacylglycerol synthetase (n-C14:0) (DASYN140), EC 2.7.7.41
   CTP + proton + 1,2-ditetradecanoyl-sn-glycerol 3-phosphate -> CDP-1,2-ditetradecanoylglycerol + Diphosphate  (cytosol)
   Genes: g.1638.peg.519 [g184]

15. Phosphatidylglycerol synthase (n-C14:0) (PGSA140), EC 2.7.8.5
   CDP-1,2-ditetradecanoylglycerol + Glycerol 3-phosphate -> CMP + proton + Phosphatidylglycerophosphate (ditetradecanoyl, n-C14:0)  (cytosol)
   Genes: g.1638.peg.315 [g415]

16. phosphatidylglycerol phosphate phosphatase (n-C14:0) (PGPP140), EC 3.1.3.27
   Water + Phosphatidylglycerophosphate (ditetradecanoyl, n-C14:0) -> Phosphatidylglycerol (ditetradecanoyl, n-C14:0) + hydrogenphosphate  (cytosol)
   Genes: g.1638.peg.486 [g414]

17. myristoyl-cardiolipin synthase (CLPNS140), EC 2.7.8.-
   2 Phosphatidylglycerol (ditetradecanoyl, n-C14:0) <-> cardiolipin (tetratetradecanoyl, n-C14:0) + Glycerol  (cytosol)
   Genes: g.1638.peg.1187 [g162]

18. palmitoyl-cardiolipin synthase (CLPNS160), EC 2.7.8.-
   2 Phosphatidylglycerol (dihexadecanoyl, n-C16:0) <-> cardiolipin (tetrahexadecanoyl, n-C16:0) + Glycerol  (cytosol)
   Genes: g.1638.peg.1187 [g162]

19. stearoyl-cardiolipin synthase (CLPNS180), EC 2.7.8.-
   2 Phosphatidylglycerol (dioctadecanoyl, n-C18:0) <-> cardiolipin (tetraoctadecanoyl, n-C18:0) + Glycerol  (cytosol)
   Genes: g.1638.peg.1187 [g162]

20. anteisopentadecanoyl-cardiolipin synthase (CLPNSAI15), EC 2.7.8.-
   2 Phosphatidylglycerol (12-methyl-tetradecanoyl, anteiso-C15) <-> cardiolipin (12-methyl-tetradecanoyl, anteiso-C15) + Glycerol  (cytosol)
   Genes: g.1638.peg.1187 [g162]

21. anteisoheptadecanoyl-cardiolipin synthase (CLPNSAI17), EC 2.7.8.-
   2 Phosphatidylglycerol (14-methyl-hexadecanoyl, anteiso-C17) <-> cardiolipin (14-methyl-hexadecanoyl, anteiso-C17) + Glycerol  (cytosol)
   Genes: g.1638.peg.1187 [g162]

22. isotetradecanoyl-cardiolipin synthase (CLPNSI14), EC 2.7.8.-
   2 Phosphatidylglycerol (12-methyltridecanoyl, iso-C14) <-> cardiolipin (12-methyl-tridecanoyl, iso-C14) + Glycerol  (cytosol)
   Genes: g.1638.peg.1187 [g162]

23. isopentadecanoyl-cardiolipin synthase (CLPNSI15), EC 2.7.8.-
   2 Phosphatidylglycerol (13-methyltetradecanoyl, iso-C15) <-> cardiolipin (13-methyl-tetradecanoyl, iso-C15) + Glycerol  (cytosol)
   Genes: g.1638.peg.1187 [g162]

24. isohexadecanoyl-cardiolipin synthase (CLPNSI16), EC 2.7.8.-
   2 Phosphatidylglycerol (14-methylpentadecanoyl, iso-C16) <-> cardiolipin (14-methyl-pentadecanoyl, iso-C16) + Glycerol  (cytosol)
   Genes: g.1638.peg.1187 [g162]

25. isoheptadecanoyl-cardiolipin synthase (CLPNSI17), EC 2.7.8.-
   2 Phosphatidylglycerol (15-methyl-hexadecanoyl, iso-C17) <-> cardiolipin (15-methyl-hexadecanoyl, iso-C17) + Glycerol  (cytosol)
   Genes: g.1638.peg.1187 [g162]

26. Phosphatidylserine syntase (n-C14:0) (PSSA140), EC 2.7.8.8
   CDP-1,2-ditetradecanoylglycerol + L-serine -> CMP + proton + phosphatidylserine (ditetradecanoyl, n-C14:0)  (cytosol)
   Genes: g.1638.peg.1847 [g444]

27. Phosphatidylserine decarboxylase (n-C14:0) (PSD140), EC 4.1.1.65
   proton + phosphatidylserine (ditetradecanoyl, n-C14:0) -> carbon dioxide + phosphatidylethanolamine (ditetradecanoyl, n-C14:0)  (cytosol)
   Genes: g.1638.peg.1570 [g17]

28. stearoyl-1-acylglycerol-3-phosphate O-acyltransferase (ACOAAGPAT180), EC 2.3.1.51
   1-octadecanoyl-sn-glycerol 3-phosphate + Stearoyl-CoA (n-C18:0CoA) -> Coenzyme A + 1,2-dioctadecanoyl-sn-glycerol 3-phosphate  (cytosol)
   Genes: g.1638.peg.250 [g40]

29. CDP-diacylglycerol synthetase (n-C18:0) (DASYN180), EC 2.7.7.41
   CTP + proton + 1,2-dioctadecanoyl-sn-glycerol 3-phosphate -> CDP-1,2-dioctadecanoylglycerol + Diphosphate  (cytosol)
   Genes: g.1638.peg.519 [g184]

30. Phosphatidylglycerol synthase (n-C18:0) (PGSA180), EC 2.7.8.5
   CDP-1,2-dioctadecanoylglycerol + Glycerol 3-phosphate -> CMP + proton + Phosphatidylglycerophosphate (dioctadecanoyl, n-C18:0)  (cytosol)
   Genes: g.1638.peg.315 [g415]

31. phosphatidylglycerol phosphate phosphatase (n-C18:0) (PGPP180), EC 3.1.3.27
   Water + Phosphatidylglycerophosphate (dioctadecanoyl, n-C18:0) -> Phosphatidylglycerol (dioctadecanoyl, n-C18:0) + hydrogenphosphate  (cytosol)
   Genes: g.1638.peg.486 [g414]

32. Phosphatidylserine syntase (n-C18:0) (PSSA180), EC 2.7.8.8
   CDP-1,2-dioctadecanoylglycerol + L-serine -> CMP + proton + phosphatidylserine (dioctadecanoyl, n-C18:0)  (cytosol)
   Genes: g.1638.peg.1847 [g444]

33. Phosphatidylserine decarboxylase (n-C18:0) (PSD180), EC 4.1.1.65
   proton + phosphatidylserine (dioctadecanoyl, n-C18:0) -> carbon dioxide + phosphatidylethanolamine (dioctadecanoyl, n-C18:0)  (cytosol)
   Genes: g.1638.peg.1570 [g17]

34. Phosphatidate phosphatase (n-C18:0) (PAPA180), EC 3.1.3.4
   Water + 1,2-dioctadecanoyl-sn-glycerol 3-phosphate -> 1,2-Diacyl-sn-glycerol (dioctadecanoyl, n-C18:0) + hydrogenphosphate  (cytosol)

35. diacylglycerol kinase (n-C18:0) (DAGK180), EC 2.7.1.107
   1,2-Diacyl-sn-glycerol (dioctadecanoyl, n-C18:0) + ATP -> ADP + proton + 1,2-dioctadecanoyl-sn-glycerol 3-phosphate  (cytosol)
   Genes: g.1638.peg.1088 [g181]

36. palmitoyl-1-acylglycerol-3-phosphate O-acyltransferase (ACOAAGPAT160), EC 2.3.1.51
   1-hexadecanoyl-sn-glycerol 3-phosphate + Palmitoyl-CoA (n-C16:0CoA) -> Coenzyme A + 1,2-dihexadecanoyl-sn-glycerol 3-phosphate  (cytosol)
   Genes: g.1638.peg.250 [g40]

37. CDP-diacylglycerol synthetase (n-C16:0) (DASYN160), EC 2.7.7.41
   CTP + proton + 1,2-dihexadecanoyl-sn-glycerol 3-phosphate -> CDP-1,2-dihexadecanoylglycerol + Diphosphate  (cytosol)
   Genes: g.1638.peg.519 [g184]

38. Phosphatidylglycerol synthase (n-C16:0) (PGSA160), EC 2.7.8.5
   CDP-1,2-dihexadecanoylglycerol + Glycerol 3-phosphate -> CMP + proton + Phosphatidylglycerophosphate (dihexadecanoyl, n-C16:0)  (cytosol)
   Genes: g.1638.peg.315 [g415]

39. phosphatidylglycerol phosphate phosphatase (n-C16:0) (PGPP160), EC 3.1.3.27
   Water + Phosphatidylglycerophosphate (dihexadecanoyl, n-C16:0) -> Phosphatidylglycerol (dihexadecanoyl, n-C16:0) + hydrogenphosphate  (cytosol)
   Genes: g.1638.peg.486 [g414]

40. Phosphatidylserine syntase (n-C16:0) (PSSA160), EC 2.7.8.8
   CDP-1,2-dihexadecanoylglycerol + L-serine -> CMP + proton + phosphatidylserine (dihexadecanoyl, n-C16:0)  (cytosol)
   Genes: g.1638.peg.1847 [g444]

41. Phosphatidylserine decarboxylase (n-C16:0) (PSD160), EC 4.1.1.65
   proton + phosphatidylserine (dihexadecanoyl, n-C16:0) -> carbon dioxide + phosphatidylethanolamine (dihexadecanoyl, n-C16:0)  (cytosol)
   Genes: g.1638.peg.1570 [g17]

42. isotetradecanoyl-1-acylglycerol-3-phosphate O-acyltransferase (ACOAAGPATI14), EC 2.3.1.51
   1-isotetradecanoyl-sn-glycerol 3-phosphate (12-methyl-tridecanoyl, iso-C14) + fa1coa,Iso-C14:0 CoA Isotetradecanoyl-CoA -> Coenzyme A + proton + 1,2-diisotetradecanoyl-sn-glycerol 3-phosphate (12-methyl-tridecanoyl, iso-C14)  (cytosol)
   Genes: g.1638.peg.250 [g40]

43. isotetradecanoyl-phosphatidate cytidylyltransferase (DASYNI14), EC 2.7.7.41
   CTP + proton + 1,2-diisotetradecanoyl-sn-glycerol 3-phosphate (12-methyl-tridecanoyl, iso-C14) -> CDP-1,2-diisotetradecanoylglycerol (12-methyl-tridecanoyl, iso-C14) + Diphosphate  (cytosol)
   Genes: g.1638.peg.519 [g184]

44. isotetradecanoyl-CDPdiacylglycerolsn-glycerol-3-phosphate 3-phosphatidyltransferase (PGSAI14), EC 2.7.8.5
   CDP-1,2-diisotetradecanoylglycerol (12-methyl-tridecanoyl, iso-C14) + Glycerol 3-phosphate -> CMP + proton + Phosphatidylglycerophosphate (12-methyltridecanoyl, iso-C14)  (cytosol)
   Genes: g.1638.peg.315 [g415]

45. isotetradecanoyl-Phosphatidylglycerophosphate phosphohydrolase (PGPPI14), EC 3.1.3.27
   Water + Phosphatidylglycerophosphate (12-methyltridecanoyl, iso-C14) -> Phosphatidylglycerol (12-methyltridecanoyl, iso-C14) + hydrogenphosphate  (cytosol)
   Genes: g.1638.peg.486 [g414]

46. isotetradecanoyl-CDPdiacylglycerol-serine O-phosphatidyltransferase (PSSAI14), EC 2.7.8.8
   CDP-1,2-diisotetradecanoylglycerol (12-methyl-tridecanoyl, iso-C14) + L-serine -> CMP + proton + Phosphatidylserine (12-methyl-tridecanoyl, iso-C14)  (cytosol)
   Genes: g.1638.peg.1847 [g444]

47. isotetradecanoyl-phosphatidylserine decarboxylase (PSDI14), EC 4.1.1.65
   proton + Phosphatidylserine (12-methyl-tridecanoyl, iso-C14) -> carbon dioxide + Phosphatidylethanolamine (12-methyl-tridecanoyl, iso-C14)  (cytosol)
   Genes: g.1638.peg.1570 [g17]

48. isotetradecanoyl-glycerol-3-phosphate O-acyltransferase (G3PATI14), EC 2.3.1.15
   Glycerol 3-phosphate + proton + fa1coa,Iso-C14:0 CoA Isotetradecanoyl-CoA -> 1-isotetradecanoyl-sn-glycerol 3-phosphate (12-methyl-tridecanoyl, iso-C14) + Coenzyme A  (cytosol)
   Genes: g.1638.peg.1289 [g250] and g.1638.peg.243 [g251]

49. isopentadecanoyl-1-acylglycerol-3-phosphate O-acyltransferase (ACOAAGPATI15), EC 2.3.1.51
   1-isopentadecanoyl-sn-glycerol 3-phosphate (13-methyl-tetradecanoyl, iso-C15) + fa3coa,Iso-C15:0 CoA Isopentadecanoyl-CoA -> Coenzyme A + proton + 1,2-diisopentadecanoyl-sn-glycerol 3-phosphate (13-methyl-tetradecanoyl, iso-C15)  (cytosol)
   Genes: g.1638.peg.250 [g40]

50. isopentadecanoyl-phosphatidate cytidylyltransferase (DASYNI15), EC 2.7.7.41
   CTP + proton + 1,2-diisopentadecanoyl-sn-glycerol 3-phosphate (13-methyl-tetradecanoyl, iso-C15) -> CDP-1,2-diisopentadecanoylglycerol (13-methyl-tetradecanoyl, iso-C15) + Diphosphate  (cytosol)
   Genes: g.1638.peg.519 [g184]

51. isopentadecanoyl-CDPdiacylglycerolsn-glycerol-3-phosphate 3-phosphatidyltransferase (PGSAI15), EC 2.7.8.5
   CDP-1,2-diisopentadecanoylglycerol (13-methyl-tetradecanoyl, iso-C15) + Glycerol 3-phosphate -> CMP + proton + Phosphatidylglycerophosphate (13-methyltetradecanoyl, iso-C15)  (cytosol)
   Genes: g.1638.peg.315 [g415]

52. isopentadecanoyl-Phosphatidylglycerophosphate phosphohydrolase (PGPPI15), EC 3.1.3.27
   Water + Phosphatidylglycerophosphate (13-methyltetradecanoyl, iso-C15) -> Phosphatidylglycerol (13-methyltetradecanoyl, iso-C15) + hydrogenphosphate  (cytosol)
   Genes: g.1638.peg.486 [g414]

53. isopentadecanoyl-CDPdiacylglycerol-serine O-phosphatidyltransferase (PSSAI15), EC 2.7.8.8
   CDP-1,2-diisopentadecanoylglycerol (13-methyl-tetradecanoyl, iso-C15) + L-serine -> CMP + proton + Phosphatidylserine (13-methyl-tetradecanoyl, iso-C15)  (cytosol)
   Genes: g.1638.peg.1847 [g444]

54. isopentadecanoyl-phosphatidylserine decarboxylase (PSDI15), EC 4.1.1.65
   proton + Phosphatidylserine (13-methyl-tetradecanoyl, iso-C15) -> carbon dioxide + Phosphatidylethanolamine (13-methyl-tetradecanoyl, iso-C15)  (cytosol)
   Genes: g.1638.peg.1570 [g17]

55. isopentadecanoyl-glycerol-3-phosphate O-acyltransferase (G3PATI15), EC 2.3.1.15
   Glycerol 3-phosphate + proton + fa3coa,Iso-C15:0 CoA Isopentadecanoyl-CoA -> 1-isopentadecanoyl-sn-glycerol 3-phosphate (13-methyl-tetradecanoyl, iso-C15) + Coenzyme A  (cytosol)
   Genes: g.1638.peg.1289 [g250] and g.1638.peg.243 [g251]

56. isoheptadecanoyl-1-acylglycerol-3-phosphate O-acyltransferase (ACOAAGPATI17), EC 2.3.1.51
   1-isoheptadecanoyl-sn-glycerol 3-phosphate (15-methyl-hexadecanoyl, iso-C17) + fa11coa, Iso-C17:0 CoA Isoheptadecanoyl-CoA -> Coenzyme A + 1,2-diisoheptadecanoyl-sn-glycerol 3-phosphate (15-methyl-hexadecanoyl, iso-C17)  (cytosol)
   Genes: g.1638.peg.250 [g40]

57. isoheptadecanoyl-phosphatidate cytidylyltransferase (DASYNI17), EC 2.7.7.41
   CTP + proton + 1,2-diisoheptadecanoyl-sn-glycerol 3-phosphate (15-methyl-hexadecanoyl, iso-C17) -> CDP-1,2-diisoheptadecanoylglycerol (15-methyl-hexadecanoyl, iso-C17) + Diphosphate  (cytosol)
   Genes: g.1638.peg.519 [g184]

58. isoheptadecanoyl-CDPdiacylglycerolsn-glycerol-3-phosphate 3-phosphatidyltransferase (PGSAI17), EC 2.7.8.5
   CDP-1,2-diisoheptadecanoylglycerol (15-methyl-hexadecanoyl, iso-C17) + Glycerol 3-phosphate -> CMP + proton + Phosphatidylglycerophosphate (15-methyl-hexadecanoyl, iso-C17)  (cytosol)
   Genes: g.1638.peg.315 [g415]

59. isoheptadecanoyl-Phosphatidylglycerophosphate phosphohydrolase (PGPPI17), EC 3.1.3.27
   Water + Phosphatidylglycerophosphate (15-methyl-hexadecanoyl, iso-C17) -> Phosphatidylglycerol (15-methyl-hexadecanoyl, iso-C17) + hydrogenphosphate  (cytosol)
   Genes: g.1638.peg.486 [g414]

60. isoheptadecanoyl-CDPdiacylglycerol-serine O-phosphatidyltransferase (PSSAI17), EC 2.7.8.8
   CDP-1,2-diisoheptadecanoylglycerol (15-methyl-hexadecanoyl, iso-C17) + L-serine -> CMP + proton + Phosphatidylserine (15-methyl-hexadecanoyl, iso-C17)  (cytosol)
   Genes: g.1638.peg.1847 [g444]

61. isoheptadecanoyl-phosphatidylserine decarboxylase (PSDI17), EC 4.1.1.65
   proton + Phosphatidylserine (15-methyl-hexadecanoyl, iso-C17) -> carbon dioxide + Phosphatidylethanolamine (15-methyl-hexadecanoyl, iso-C17)  (cytosol)
   Genes: g.1638.peg.1570 [g17]

62. isoheptadecanoyl-phosphatidic acid phosphatase (PAI17P), EC 3.1.3.4
   Water + 1,2-diisoheptadecanoyl-sn-glycerol 3-phosphate (15-methyl-hexadecanoyl, iso-C17) -> 1,2-Diisoheptadecanoyl-sn-glycerol + hydrogenphosphate  (cytosol)

63. isoheptadecanoyl-Diacylglycerol kinase (IHDGK), EC 2.7.1.107
   1,2-Diisoheptadecanoyl-sn-glycerol + ATP -> ADP + proton + 1,2-diisoheptadecanoyl-sn-glycerol 3-phosphate (15-methyl-hexadecanoyl, iso-C17)  (cytosol)
   Genes: g.1638.peg.1088 [g181]

64. isoheptadecanoyl-glycerol-3-phosphate O-acyltransferase (G3PATI17), EC 2.3.1.15
   Glycerol 3-phosphate + fa11coa, Iso-C17:0 CoA Isoheptadecanoyl-CoA -> 1-isoheptadecanoyl-sn-glycerol 3-phosphate (15-methyl-hexadecanoyl, iso-C17) + Coenzyme A  (cytosol)
   Genes: g.1638.peg.243 [g251] and g.1638.peg.1289 [g250]

65. isohexadecanoyl-1-acylglycerol-3-phosphate O-acyltransferase (ACOAAGPATI16), EC 2.3.1.51
   1-isohexadecanoyl-sn-glycerol 3-phosphate (14-methyl-pentadecanoyl, iso-C16) + fa6coa,Iso-C16:0 CoA Isohexadecanoyl-CoA -> Coenzyme A + proton + 1,2-diisohexadecanoyl-sn-glycerol 3-phosphate (14-methyl-pentadecanoyl, iso-C16)  (cytosol)
   Genes: g.1638.peg.250 [g40]

66. isohexadecanoyl-phosphatidate cytidylyltransferase (DASYNI16), EC 2.7.7.41
   CTP + proton + 1,2-diisohexadecanoyl-sn-glycerol 3-phosphate (14-methyl-pentadecanoyl, iso-C16) -> CDP-1,2-diisohexadecanoylglycerol (14-methyl-pentadecanoyl, iso-C16) + Diphosphate  (cytosol)
   Genes: g.1638.peg.519 [g184]

67. isohexadecanoyl-CDPdiacylglycerolsn-glycerol-3-phosphate 3-phosphatidyltransferase (PGSAI16), EC 2.7.8.5
   CDP-1,2-diisohexadecanoylglycerol (14-methyl-pentadecanoyl, iso-C16) + Glycerol 3-phosphate -> CMP + proton + Phosphatidylglycerophosphate (14-methylpentadecanoyl, iso-C16)  (cytosol)
   Genes: g.1638.peg.315 [g415]

68. isohexadecanoyl-Phosphatidylglycerophosphate phosphohydrolase (PGPPI16), EC 3.1.3.27
   Water + Phosphatidylglycerophosphate (14-methylpentadecanoyl, iso-C16) -> Phosphatidylglycerol (14-methylpentadecanoyl, iso-C16) + hydrogenphosphate  (cytosol)
   Genes: g.1638.peg.486 [g414]

69. isohexadecanoyl-CDPdiacylglycerol-serine O-phosphatidyltransferase (PSSAI16), EC 2.7.8.8
   CDP-1,2-diisohexadecanoylglycerol (14-methyl-pentadecanoyl, iso-C16) + L-serine -> CMP + proton + Phosphatidylserine (14-methyl-pentadecanoyl, iso-C16)  (cytosol)
   Genes: g.1638.peg.1847 [g444]

70. isohexadecanoyl-phosphatidylserine decarboxylase (PSDI16), EC 4.1.1.65
   proton + Phosphatidylserine (14-methyl-pentadecanoyl, iso-C16) -> carbon dioxide + Phosphatidylethanolamine (14-methyl-pentadecanoyl, iso-C16)  (cytosol)
   Genes: g.1638.peg.1570 [g17]

71. isohexadecanoyl-glycerol-3-phosphate O-acyltransferase (G3PATI16), EC 2.3.1.15
   Glycerol 3-phosphate + proton + fa6coa,Iso-C16:0 CoA Isohexadecanoyl-CoA -> 1-isohexadecanoyl-sn-glycerol 3-phosphate (14-methyl-pentadecanoyl, iso-C16) + Coenzyme A  (cytosol)
   Genes: g.1638.peg.1289 [g250] and g.1638.peg.243 [g251]

72. anteisopentadecanoyl-1-acylglycerol-3-phosphate O-acyltransferase (ACOAAGPATAI15), EC 2.3.1.51
   1-anteisopentadecanoyl-sn-glycerol 3-phosphate (12-methyl-tetradecanoyl, anteiso-C15) + fa4coa,Anteiso-C15:0 CoA Anteisopentadecanoyl-CoA -> Coenzyme A + proton + 1,2-dianteisopentadecanoyl-sn-glycerol 3-phosphate (12-methyl-tetradecanoyl, anteiso-C15)  (cytosol)
   Genes: g.1638.peg.250 [g40]

73. anteisopentadecanoyl-phosphatidate cytidylyltransferase (DASYNAI15), EC 2.7.7.41
   CTP + proton + 1,2-dianteisopentadecanoyl-sn-glycerol 3-phosphate (12-methyl-tetradecanoyl, anteiso-C15) -> CDP-1,2-dianteisopentadecanoylglycerol (12-methyl-tetradecanoyl, anteiso-C15) + Diphosphate  (cytosol)
   Genes: g.1638.peg.519 [g184]

74. anteisopentadecanoyl-CDPdiacylglycerolsn-glycerol-3-phosphate 3-phosphatidyltransferase (PGSAAI15), EC 2.7.8.5
   CDP-1,2-dianteisopentadecanoylglycerol (12-methyl-tetradecanoyl, anteiso-C15) + Glycerol 3-phosphate -> CMP + proton + Phosphatidylglycerophosphate (12-methyl-tetradecanoyl, anteiso-C15)  (cytosol)
   Genes: g.1638.peg.315 [g415]

75. anteisopentadecanoyl-Phosphatidylglycerophosphate phosphohydrolase (PGPPAI15), EC 3.1.3.27
   Water + Phosphatidylglycerophosphate (12-methyl-tetradecanoyl, anteiso-C15) -> Phosphatidylglycerol (12-methyl-tetradecanoyl, anteiso-C15) + hydrogenphosphate  (cytosol)
   Genes: g.1638.peg.486 [g414]

76. anteisopentadecanoyl-CDPdiacylglycerol-serine O-phosphatidyltransferase (PSSAAI15), EC 2.7.8.8
   CDP-1,2-dianteisopentadecanoylglycerol (12-methyl-tetradecanoyl, anteiso-C15) + L-serine -> CMP + proton + Phosphatidylserine (12-methyl-tetradecanoyl, anteiso-C15)  (cytosol)
   Genes: g.1638.peg.1847 [g444]

77. anteisopentadecanoyl-phosphatidylserine decarboxylase (PSDAI15), EC 4.1.1.65
   proton + Phosphatidylserine (12-methyl-tetradecanoyl, anteiso-C15) -> carbon dioxide + Phosphatidylethanolamine (12-methyl-tetradecanoyl, anteiso-C15)  (cytosol)
   Genes: g.1638.peg.1570 [g17]

78. anteisopentadecanoyl-glycerol-3-phosphate O-acyltransferase (G3PATAI15), EC 2.3.1.15
   fa4coa,Anteiso-C15:0 CoA Anteisopentadecanoyl-CoA + Glycerol 3-phosphate + proton -> 1-anteisopentadecanoyl-sn-glycerol 3-phosphate (12-methyl-tetradecanoyl, anteiso-C15) + Coenzyme A  (cytosol)
   Genes: g.1638.peg.243 [g251] and g.1638.peg.1289 [g250]

79. anteisoheptadecanoyl-1-acylglycerol-3-phosphate O-acyltransferase (ACOAAGPATAI17), EC 2.3.1.51
   1-anteisoheptadecanoyl-sn-glycerol 3-phosphate (14-methyl-hexadecanoyl, anteiso-C17) + fa12coa,Anteiso-C17:0 CoA Anteisoheptadecanoyl-CoA -> Coenzyme A + 1,2-dianteisoheptadecanoyl-sn-glycerol 3-phosphate (14-methyl-hexadecanoyl, anteiso-C17)  (cytosol)
   Genes: g.1638.peg.250 [g40]

80. anteisoheptadecanoyl-phosphatidate cytidylyltransferase (DASYNAI17), EC 2.7.7.41
   CTP + proton + 1,2-dianteisoheptadecanoyl-sn-glycerol 3-phosphate (14-methyl-hexadecanoyl, anteiso-C17) -> CDP-1,2-dianteisoheptadecanoylglycerol (14-methyl-hexadecanoyl, anteiso-C17) + Diphosphate  (cytosol)
   Genes: g.1638.peg.519 [g184]

81. anteisoheptadecanoyl-CDPdiacylglycerolsn-glycerol-3-phosphate 3-phosphatidyltransferase (PGSAAI17), EC 2.7.8.5
   CDP-1,2-dianteisoheptadecanoylglycerol (14-methyl-hexadecanoyl, anteiso-C17) + Glycerol 3-phosphate -> CMP + proton + Phosphatidylglycerophosphate (14-methyl-hexadecanoyl, anteiso-C17)  (cytosol)
   Genes: g.1638.peg.315 [g415]

82. anteisoheptadecanoyl-Phosphatidylglycerophosphate phosphohydrolase (PGPPAI17), EC 3.1.3.27
   Water + Phosphatidylglycerophosphate (14-methyl-hexadecanoyl, anteiso-C17) -> Phosphatidylglycerol (14-methyl-hexadecanoyl, anteiso-C17) + hydrogenphosphate  (cytosol)
   Genes: g.1638.peg.486 [g414]

83. anteisoheptadecanoyl-CDPdiacylglycerol-serine O-phosphatidyltransferase (PSSAAI17), EC 2.7.8.8
   CDP-1,2-dianteisoheptadecanoylglycerol (14-methyl-hexadecanoyl, anteiso-C17) + L-serine -> CMP + proton + Phosphatidylserine (14-methyl-hexadecanoyl, anteiso-C17)  (cytosol)
   Genes: g.1638.peg.1847 [g444]

84. anteisoheptadecanoyl-phosphatidylserine decarboxylase (PSDAI17), EC 4.1.1.65
   proton + Phosphatidylserine (14-methyl-hexadecanoyl, anteiso-C17) -> carbon dioxide + Phosphatidylethanolamine (14-methyl-hexadecanoyl, anteiso-C17)  (cytosol)
   Genes: g.1638.peg.1570 [g17]

85. anteisoheptadecanoyl-phosphatidic acid phosphatase (PAAI17P), EC 3.1.3.4
   Water + 1,2-dianteisoheptadecanoyl-sn-glycerol 3-phosphate (14-methyl-hexadecanoyl, anteiso-C17) -> 1,2-Dianteisoheptadecanoyl-sn-glycerol + hydrogenphosphate  (cytosol)

86. anteisoheptadecanoyl-UDP-glucosyltransferase (monoglucosyl) (AIHDUDPMG)
   1,2-Dianteisoheptadecanoyl-sn-glycerol + UDPglucose <-> proton + Monoglucosyl-1,2 dianteisoheptadecanoylglycerol + UDP  (cytosol)
   Genes: Unknown [g10]

87. anteisoheptadecanoyl-UDP-glucosyltransferase (diglucosyl) (AIHDUPDG)
   Monoglucosyl-1,2 dianteisoheptadecanoylglycerol + UDPglucose <-> Diglucosyl-1,2 dianteisoheptadecanoylglycerol + proton + UDP  (cytosol)
   Genes: Unknown [g10]

88. anteisoheptadecanoyl-Diacylglycerol kinase (IAHDGK), EC 2.7.1.107
   1,2-Dianteisoheptadecanoyl-sn-glycerol + ATP -> ADP + proton + 1,2-dianteisoheptadecanoyl-sn-glycerol 3-phosphate (14-methyl-hexadecanoyl, anteiso-C17)  (cytosol)
   Genes: g.1638.peg.1088 [g181]